# Ribosome biogenesis in eukaryotes - Vibrio sp. STUT-A11
KEGG pathway vib03008
Organism: Vibrio sp. STUT-A11 (Prokaryotes > Bacteria > other Gammaproteobacteria > Vibrio)
Derived from the reference map by orthology, which does not show that the pathway is active here.
Only part of this genome's gene assignments is listed here.
Class: Genetic Information Processing > Translation

Ribosomes are the cellular factories responsible for making proteins. In eukaryotes, ribosome biogenesis involves the production and correct assembly of four rRNAs and about 80 ribosomal proteins. It requires hundreds of factors not present in the mature particle. In the absence of these proteins, ribosome biogenesis is stalled and cell growth is terminated even under optimal growth conditions. The primary pre-rRNA transcript is assembled into the 90S pre-ribosome, which contains both 40S and 60S assembly factors. Within this complex, the pre-rRNA is cleaved. pre-60S ribosomes are subjected to several sequential processing steps in the nucleoplasm involving numerous assembly intermediates before it is exported to the cytoplasm and matured into the 60S ribosomal subunit. The pre-40S ribosome is matured to the small ribosomal subunit in the cytoplasm by cleavage.

Genes
* rnc (VspSTUT11_04170): ribonuclease III [K03685; EC 3.1.26.3]
* orn (VspSTUT11_01910): oligoribonuclease [K13288; EC 3.1.-.-]
